One subsystem of AGORA2 Klebsiella pneumoniae 1191100241, a genome-scale metabolic model of Klebsiella pneumoniae 1191100241, version 2.01: 8 reactions and 11 genes.
Reactions are grouped by the subsystem they have in other AGORA2 strains.

1. 6-phospho-3-hexuloisomerase, EC 5.3.1.27
   D-arabino-6-Phospho-hex-3-ulose ⇌ D-Fructose 6-phosphate  (cytoplasm)
   Genes: WP_019725337.1 or WP_019725547.1 or WP_002922139.1 or WP_019725256.1 or ISC_RS0114325 or ISC_RS0114370

2. aldehyde dehydrogenase (formaldehyde, NAD), EC 1.2.1.46
   formaldehyde + H2O + NAD+ → Formate + 2 H+ + NADH  (cytoplasm)

3. Formylmethanofurate Hydrolase
   Formylmethanofuran + H2O ⇌ Formate + Methanofuran  (cytoplasm)
   Genes: WP_004152693.1

4. alpha,beta-Dihydroxyethyl-TPP:formaldehyde glycolaldehydetransferase
   alpha,beta-Dihydroxyethyl-ThDP + formaldehyde ⇌ glycerone + H+ + Thiamine diphosphate  (cytoplasm)
   Genes: WP_004144655.1

5. D-Xylulose-5-phosphate:formaldehyde glycolaldehydetransferase
   formaldehyde + D-xylulose 5-phosphate(2-) ⇌ glycerone + Glyceraldehyde 3-phosphate  (cytoplasm)
   Genes: WP_004144655.1

6. formaldehyde dehydrogenase, EC 1.1.1, 1.1.1.284
   hydroxymethylglutathione + NAD+ ⇌ S-formylglutathionate(1-) + H+ + NADH  (cytoplasm)
   Genes: ISC_RS0110240

7. S-(hydroxymethyl)glutathione:NADP+ oxidoreductase, EC 1.1.1.284
   S-(hydroxymethyl)glutathione(1-) + NADP+ ⇌ S-formylglutathionate(1-) + H+ + NADPH  (cytoplasm)
   Genes: WP_004140529.1 or ISC_RS0110240

8. (2R)-O-phospho-3-sulfolactate sulfo-lyase, EC 4.4.1.19
   (2R)-O-phospho-3-sulfolactic acid ⇌ H+ + Phosphoenolpyruvate + Sulfite  (cytoplasm)
   Genes: WP_001554382.1

Genes: WP_019725337.1, WP_019725547.1, WP_002922139.1, WP_019725256.1, ISC_RS0114325, ISC_RS0114370, WP_004144655.1, ISC_RS0110240, WP_004152693.1, WP_001554382.1, WP_004140529.1

Subsystem: Methane metabolism